Nicotinate and nicotinamide metabolism in an organism or community that the file does not name
Subsystem of S62_minglc_871_04-11-2021 (andreas-wagner-uzh/community-assembly-2022), a genome-scale metabolic model of an organism or community that the file does not name. It holds 4 reactions.
The model file names no subsystems; reactions are grouped by the subsystem or pathway that their identifiers have in BiGG, VMH, KEGG or MetaCyc, so a group may be only a fragment of its pathway.

1. Deamino-NAD+:ammonia ligase (AMP-forming)
   ATP + NH3 + dnad -> NAD + PPi + AMP  (cytosol)

2. nicotinate:NADP+ 6-oxidoreductase (hydroxylating)
   H2O + NADP + Niacin -> NADPH + H+ + 6-Hydroxynicotinate  (cytosol)

3. N-Ribosylnicotinamide ribohydrolase
   H2O + N-Ribosylnicotinamide -> H+ + rib-D + Nicotinamide  (cytosol)

4. L-aspartate:NADP+ oxidoreductase (deaminating)
   NADP + L-Aspartate -> NADPH + H+ + iasp  (cytosol)